One subsystem of Unconfirmed_Organism:___SEED_model (rprops/Ramlibacter--CW), a genome-scale metabolic model of an organism or community that the file does not name: 7 reactions and 5 genes.
The model file names no subsystems; reactions are grouped by the subsystem or pathway that their identifiers have in BiGG, VMH, KEGG or MetaCyc, so a group may be only a fragment of its pathway.

- NAD + 2-methyl-3-hydroxy-butyryl-CoA ⇌ NADH + H+ + 2-Methylacetoacetyl-CoA in the cytosol_0. (2S,3S)-3-hydroxy-2-methylbutanoyl-CoA:NAD+ oxidoreductase (EC 1.1.1.178, 1.1.1.35), encoded by (Ga0182881_11261 and (Ga0182881_114037 or Ga0182881_11261)) or (Ga0182881_114037 or Ga0182881_11261).
- 2-Oxoglutarate + L-Isoleucine ⇌ L-Glutamate + 3MOP in the cytosol_0. L-Isoleucine:2-oxoglutarate aminotransferase (EC 2.6.1.42), encoded by Ga0182881_107612.
- 2-Oxoglutarate + L-Valine ⇌ L-Glutamate + 3-Methyl-2-oxobutanoate in the cytosol_0. L-Valine:2-oxoglutarate aminotransferase (EC 2.6.1.42, 2.6.1.6), encoded by Ga0182881_107612.
- 2-Oxoglutarate + L-Leucine ⇌ L-Glutamate + 4MOP in the cytosol_0. L-Leucine:2-oxoglutarate aminotransferase (EC 2.6.1.42, 2.6.1.6, 2.6.1.67), encoded by Ga0182881_107612.
- H2O + Methacrylyl-CoA ⇌ (S)-3-Hydroxyisobutyryl-CoA in the cytosol_0. (S)-3-Hydroxyisobutyryl-CoA hydro-lyase (EC 4.2.1.17), encoded by Ga0182881_111311.
- 2-methyl-3-hydroxy-butyryl-CoA ⇌ H2O + Tiglyl-CoA in the cytosol_0. (2S,3S)-3-Hydroxy-2-methylbutanoyl-CoA hydro-liase (EC 4.2.1.17), encoded by Ga0182881_111311 or Ga0182881_11261.
- ATP + H2CO3 + Dimethylacryloyl-CoA ⇌ ADP + Phosphate + H+ + 3-Methylglutaconyl-CoA in the cytosol_0. 3-Methylcrotonoyl-CoA:carbon-dioxide ligase (ADP-forming) (EC 6.4.1.4), encoded by unknown gene and Ga0182881_107010.

Genes: Ga0182881_11261, Ga0182881_114037, Ga0182881_107612, Ga0182881_111311, Ga0182881_107010

Subsystem: Valine, leucine and isoleucine degradation